One subsystem of iJL208 with inactive CHTNDAe (jclachance/iJL208), a genome-scale metabolic model of an organism or community that the file does not name: 5 reactions and 4 genes.

- H+ + Octadecanoyl-ACP (n-C18:0ACP) + Phosphate → acyl carrier protein + Octadecanoyl-phosphate (n-C18:0) in the cytosol. Acyl-(acyl carrier protein):phosphate acyltransferase (C18:0), encoded by plsX.
- Glycerol 3-phosphate + Octadecanoyl-phosphate (n-C18:0) → 1-octadecanoyl-sn-glycerol 3-phosphate + H+ + Phosphate in the cytosol. Acyl-phosphate:glycerol-3-phosphate acyltransferase (C18:0), encoded by ygiH.
- 1-octadecanoyl-sn-glycerol 3-phosphate + Octadecanoyl-ACP (n-C18:0ACP) → acyl carrier protein + 1,2-dioctadecanoyl-sn-glycerol 3-phosphate/Phosphatidic acid in the cytosol. 1-octadecanoyl-sn-glycerol 3-phosphate O-acyltransferase (n-C18:0) (EC 2.3.1.51), encoded by Mfl382.
- H2O + 1,2-dioctadecanoyl-sn-glycerol 3-phosphate/Phosphatidic acid ⇌ 1,2-Diacyl-sn-glycerol + Phosphate in the cytosol. Phosphatidate phosphatase, no gene assigned.
- Glycerol 3-phosphate + NAD+ ⇌ Dihydroxyacetone phosphate + H+ + NADH in the cytosol. NAD-dependent glycerol-3-phosphate dehydrogenase (EC 1.1.1.8, 1.1.1.94), encoded by gpsA.

Subsystem: Glycerophospholipid Metabolism